One subsystem of Lactobacillus plantarum strain FlyG11.1.2 (Tjmoutinho/Lactobacillus), a genome-scale metabolic model of Lactiplantibacillus plantarum: 10 reactions and 1 gene.
The model file names no subsystems; reactions are grouped by the subsystem or pathway that their identifiers have in BiGG, VMH, KEGG or MetaCyc, so a group may be only a fragment of its pathway.

1. rxn11713, EC 3.1.2.2
   H2O + alpha-Linolenoyl-CoA <-> CoA + 2 H+ + Linolenate  (cytosol)
   Genes: 1590_._614_._peg_._2284

2. rxn11714, EC 3.1.2.2
   H2O + (5Z,8Z,11Z,14Z,17Z)-Icosapentaenoyl-CoA <-> CoA + 2 H+ + Eicosapentaenoic acid  (cytosol)
   Genes: 1590_._614_._peg_._2284

3. Linoleoyl-CoA hydrolase, EC 3.1.2.-, 3.1.2.2
   H2O + Linoleoyl-CoA <-> CoA + 2 H+ + Linoleate  (cytosol)
   Genes: 1590_._614_._peg_._2284

4. Oleoyl-CoA hydrolase, EC 3.1.2.-, 3.1.2.2
   H2O + Oleoyl-CoA <-> CoA + 2 H+ + Oleate  (cytosol)
   Genes: 1590_._614_._peg_._2284

5. rxn11718, EC 3.1.2.2
   H2O + Arachidonyl-CoA <-> CoA + 2 H+ + Arachidonate  (cytosol)
   Genes: 1590_._614_._peg_._2284

6. Icosanoyl-CoA hydrolase, EC 3.1.2.2
   H2O + Icosanoyl-CoA <-> CoA + 2 H+ + Arachidic acid  (cytosol)
   Genes: 1590_._614_._peg_._2284

7. rxn11715, EC 3.1.2.2
   H2O + (4Z,7Z,10Z,13Z,16Z,19Z)-Docosahexaenoyl-CoA <-> CoA + 2 H+ + Docosahexaenoic acid  (cytosol)
   Genes: 1590_._614_._peg_._2284

8. Stearoyl-CoA hydrolase, EC 3.1.2.2
   H2O + strcoa <-> CoA + H+ + ocdca  (cytosol)
   Genes: 1590_._614_._peg_._2284

9. rxn11717, EC 3.1.2.2
   H2O + 8,11,14-Icosatrienoyl-CoA <-> CoA + 2 H+ + 8,11,14-Icosatrienoate  (cytosol)
   Genes: 1590_._614_._peg_._2284

10. rxn11716, EC 3.1.2.2
   H2O + gamma-Linolenoyl-CoA <-> CoA + 2 H+ + Gamolenic acid  (cytosol)
   Genes: 1590_._614_._peg_._2284

Subsystem: Biosynthesis of unsaturated fatty acids